Reactions with no subsystem in Saccharomyces cerevisiae S288C (part 98 of 132)
Subsystem of modelSCE_PH20 (edkerk/pcSecYeastSpecies), a genome-scale metabolic model of Saccharomyces cerevisiae S288C. It holds 21264 reactions and 874 genes.

reaction | equation | compartment | EC | gene rule | PMID
r_YGL186C_peptide_translation | 2322 H2O + 1161 ATP + 1161 GTP + 40 Ala-tRNA(Ala) + 21 Arg-tRNA(Arg) + 20 Asn-tRNA(Asn) + 15 Asp-tRNA(Asp) + 13 Cys-tRNA(Cys) + 9 Gln-tRNA(Gln) + 23 Glu-tRNA(Glu) + 47 Gly-tRNA(Gly) + 10 His-tRNA(His) + 43 Ile-tRNA(Ile) + 55 Leu-tRNA(Leu) + 28 Lys-tRNA(Lys) + 17 Met-tRNA(Met) + 39 Phe-tRNA(Phe) + 17 Pro-tRNA(Pro) + 55 Ser-tRNA(Ser) + 33 Thr-tRNA(Thr) + 18 Trp-tRNA(Trp) + 25 Tyr-tRNA(Tyr) + 52 Val-tRNA(Val) -> 2322 H+ + 2322 phosphate + 1161 ADP + 1161 GDP + 40 tRNA(Ala) + 21 tRNA(Arg) + 20 tRNA(Asn) + 15 tRNA(Asp) + 13 tRNA(Cys) + 9 tRNA(Gln) + 23 tRNA(Glu) + 47 tRNA(Gly) + 10 tRNA(His) + 43 tRNA(Ile) + 55 tRNA(Leu) + 28 tRNA(Lys) + 17 tRNA(Met) + 39 tRNA(Phe) + 17 tRNA(Pro) + 55 tRNA(Ser) + 33 tRNA(Thr) + 18 tRNA(Trp) + 25 tRNA(Tyr) + 52 tRNA(Val) + YGL186C_peptide | cytoplasm | - | - | -
r_YGL187C_peptide_translation | 626 H2O + 313 ATP + 313 GTP + 7 Ala-tRNA(Ala) + 8 Arg-tRNA(Arg) + 5 Asn-tRNA(Asn) + 10 Asp-tRNA(Asp) + 4 Cys-tRNA(Cys) + 5 Gln-tRNA(Gln) + 9 Glu-tRNA(Glu) + 13 Gly-tRNA(Gly) + 4 His-tRNA(His) + 7 Ile-tRNA(Ile) + 16 Leu-tRNA(Leu) + 10 Lys-tRNA(Lys) + 4 Met-tRNA(Met) + 3 Phe-tRNA(Phe) + 11 Pro-tRNA(Pro) + 10 Ser-tRNA(Ser) + 12 Thr-tRNA(Thr) + 2 Trp-tRNA(Trp) + 5 Tyr-tRNA(Tyr) + 11 Val-tRNA(Val) -> 626 H+ + 626 phosphate + 313 ADP + 313 GDP + 7 tRNA(Ala) + 8 tRNA(Arg) + 5 tRNA(Asn) + 10 tRNA(Asp) + 4 tRNA(Cys) + 5 tRNA(Gln) + 9 tRNA(Glu) + 13 tRNA(Gly) + 4 tRNA(His) + 7 tRNA(Ile) + 16 tRNA(Leu) + 10 tRNA(Lys) + 4 tRNA(Met) + 3 tRNA(Phe) + 11 tRNA(Pro) + 10 tRNA(Ser) + 12 tRNA(Thr) + 2 tRNA(Trp) + 5 tRNA(Tyr) + 11 tRNA(Val) + YGL187C_peptide | cytoplasm | - | - | -
r_YGL191W_peptide_translation | 522 H2O + 261 ATP + 261 GTP + 13 Ala-tRNA(Ala) + 6 Arg-tRNA(Arg) + 6 Asn-tRNA(Asn) + 8 Asp-tRNA(Asp) + Cys-tRNA(Cys) + 2 Gln-tRNA(Gln) + 9 Glu-tRNA(Glu) + 3 Gly-tRNA(Gly) + 7 His-tRNA(His) + 4 Ile-tRNA(Ile) + 7 Leu-tRNA(Leu) + 12 Lys-tRNA(Lys) + 5 Met-tRNA(Met) + 8 Phe-tRNA(Phe) + 10 Pro-tRNA(Pro) + 7 Ser-tRNA(Ser) + 5 Thr-tRNA(Thr) + 5 Trp-tRNA(Trp) + 3 Tyr-tRNA(Tyr) + 9 Val-tRNA(Val) -> 522 H+ + 522 phosphate + 261 ADP + 261 GDP + 13 tRNA(Ala) + 6 tRNA(Arg) + 6 tRNA(Asn) + 8 tRNA(Asp) + tRNA(Cys) + 2 tRNA(Gln) + 9 tRNA(Glu) + 3 tRNA(Gly) + 7 tRNA(His) + 4 tRNA(Ile) + 7 tRNA(Leu) + 12 tRNA(Lys) + 5 tRNA(Met) + 8 tRNA(Phe) + 10 tRNA(Pro) + 7 tRNA(Ser) + 5 tRNA(Thr) + 5 tRNA(Trp) + 3 tRNA(Tyr) + 9 tRNA(Val) + YGL191W_peptide | cytoplasm | - | - | -
r_YGL196W_peptide_translation | 1718 H2O + 859 ATP + 859 GTP + 20 Ala-tRNA(Ala) + 15 Arg-tRNA(Arg) + 23 Asn-tRNA(Asn) + 18 Asp-tRNA(Asp) + 13 Cys-tRNA(Cys) + 16 Gln-tRNA(Gln) + 26 Glu-tRNA(Glu) + 24 Gly-tRNA(Gly) + 11 His-tRNA(His) + 20 Ile-tRNA(Ile) + 47 Leu-tRNA(Leu) + 30 Lys-tRNA(Lys) + 8 Met-tRNA(Met) + 19 Phe-tRNA(Phe) + 19 Pro-tRNA(Pro) + 40 Ser-tRNA(Ser) + 28 Thr-tRNA(Thr) + 5 Trp-tRNA(Trp) + 13 Tyr-tRNA(Tyr) + 34 Val-tRNA(Val) -> 1718 H+ + 1718 phosphate + 859 ADP + 859 GDP + 20 tRNA(Ala) + 15 tRNA(Arg) + 23 tRNA(Asn) + 18 tRNA(Asp) + 13 tRNA(Cys) + 16 tRNA(Gln) + 26 tRNA(Glu) + 24 tRNA(Gly) + 11 tRNA(His) + 20 tRNA(Ile) + 47 tRNA(Leu) + 30 tRNA(Lys) + 8 tRNA(Met) + 19 tRNA(Phe) + 19 tRNA(Pro) + 40 tRNA(Ser) + 28 tRNA(Thr) + 5 tRNA(Trp) + 13 tRNA(Tyr) + 34 tRNA(Val) + YGL196W_peptide | cytoplasm | - | - | -
r_YGL202W_peptide_translation | 2006 H2O + 1003 ATP + 1003 GTP + 33 Ala-tRNA(Ala) + 16 Arg-tRNA(Arg) + 21 Asn-tRNA(Asn) + 32 Asp-tRNA(Asp) + 4 Cys-tRNA(Cys) + 18 Gln-tRNA(Gln) + 30 Glu-tRNA(Glu) + 30 Gly-tRNA(Gly) + 10 His-tRNA(His) + 32 Ile-tRNA(Ile) + 48 Leu-tRNA(Leu) + 37 Lys-tRNA(Lys) + 7 Met-tRNA(Met) + 25 Phe-tRNA(Phe) + 39 Pro-tRNA(Pro) + 37 Ser-tRNA(Ser) + 28 Thr-tRNA(Thr) + 8 Trp-tRNA(Trp) + 22 Tyr-tRNA(Tyr) + 24 Val-tRNA(Val) -> 2006 H+ + 2006 phosphate + 1003 ADP + 1003 GDP + 33 tRNA(Ala) + 16 tRNA(Arg) + 21 tRNA(Asn) + 32 tRNA(Asp) + 4 tRNA(Cys) + 18 tRNA(Gln) + 30 tRNA(Glu) + 30 tRNA(Gly) + 10 tRNA(His) + 32 tRNA(Ile) + 48 tRNA(Leu) + 37 tRNA(Lys) + 7 tRNA(Met) + 25 tRNA(Phe) + 39 tRNA(Pro) + 37 tRNA(Ser) + 28 tRNA(Thr) + 8 tRNA(Trp) + 22 tRNA(Tyr) + 24 tRNA(Val) + YGL202W_peptide | cytoplasm | - | - | -
r_YGL205W_peptide_translation | 2998 H2O + 1499 ATP + 1499 GTP + 47 Ala-tRNA(Ala) + 35 Arg-tRNA(Arg) + 31 Asn-tRNA(Asn) + 55 Asp-tRNA(Asp) + 8 Cys-tRNA(Cys) + 31 Gln-tRNA(Gln) + 29 Glu-tRNA(Glu) + 50 Gly-tRNA(Gly) + 15 His-tRNA(His) + 48 Ile-tRNA(Ile) + 75 Leu-tRNA(Leu) + 56 Lys-tRNA(Lys) + 16 Met-tRNA(Met) + 34 Phe-tRNA(Phe) + 26 Pro-tRNA(Pro) + 57 Ser-tRNA(Ser) + 46 Thr-tRNA(Thr) + 9 Trp-tRNA(Trp) + 31 Tyr-tRNA(Tyr) + 50 Val-tRNA(Val) -> 2998 H+ + 2998 phosphate + 1499 ADP + 1499 GDP + 47 tRNA(Ala) + 35 tRNA(Arg) + 31 tRNA(Asn) + 55 tRNA(Asp) + 8 tRNA(Cys) + 31 tRNA(Gln) + 29 tRNA(Glu) + 50 tRNA(Gly) + 15 tRNA(His) + 48 tRNA(Ile) + 75 tRNA(Leu) + 56 tRNA(Lys) + 16 tRNA(Met) + 34 tRNA(Phe) + 26 tRNA(Pro) + 57 tRNA(Ser) + 46 tRNA(Thr) + 9 tRNA(Trp) + 31 tRNA(Tyr) + 50 tRNA(Val) + YGL205W_peptide | cytoplasm | - | - | -
r_YGL224C_peptide_translation | 1126 H2O + 563 ATP + 563 GTP + 16 Ala-tRNA(Ala) + 11 Arg-tRNA(Arg) + 17 Asn-tRNA(Asn) + 20 Asp-tRNA(Asp) + 5 Cys-tRNA(Cys) + 10 Gln-tRNA(Gln) + 16 Glu-tRNA(Glu) + 12 Gly-tRNA(Gly) + 10 His-tRNA(His) + 20 Ile-tRNA(Ile) + 36 Leu-tRNA(Leu) + 19 Lys-tRNA(Lys) + 7 Met-tRNA(Met) + 12 Phe-tRNA(Phe) + 11 Pro-tRNA(Pro) + 16 Ser-tRNA(Ser) + 15 Thr-tRNA(Thr) + Trp-tRNA(Trp) + 12 Tyr-tRNA(Tyr) + 15 Val-tRNA(Val) -> 1126 H+ + 1126 phosphate + 563 ADP + 563 GDP + 16 tRNA(Ala) + 11 tRNA(Arg) + 17 tRNA(Asn) + 20 tRNA(Asp) + 5 tRNA(Cys) + 10 tRNA(Gln) + 16 tRNA(Glu) + 12 tRNA(Gly) + 10 tRNA(His) + 20 tRNA(Ile) + 36 tRNA(Leu) + 19 tRNA(Lys) + 7 tRNA(Met) + 12 tRNA(Phe) + 11 tRNA(Pro) + 16 tRNA(Ser) + 15 tRNA(Thr) + tRNA(Trp) + 12 tRNA(Tyr) + 15 tRNA(Val) + YGL224C_peptide | cytoplasm | - | - | -
r_YGL225W_peptide_translation | 1354 H2O + 677 ATP + 677 GTP + 29 Ala-tRNA(Ala) + 7 Arg-tRNA(Arg) + 20 Asn-tRNA(Asn) + 8 Asp-tRNA(Asp) + 6 Cys-tRNA(Cys) + 8 Gln-tRNA(Gln) + 5 Glu-tRNA(Glu) + 19 Gly-tRNA(Gly) + 2 His-tRNA(His) + 28 Ile-tRNA(Ile) + 41 Leu-tRNA(Leu) + 17 Lys-tRNA(Lys) + 13 Met-tRNA(Met) + 26 Phe-tRNA(Phe) + 9 Pro-tRNA(Pro) + 37 Ser-tRNA(Ser) + 20 Thr-tRNA(Thr) + 6 Trp-tRNA(Trp) + 11 Tyr-tRNA(Tyr) + 26 Val-tRNA(Val) -> 1354 H+ + 1354 phosphate + 677 ADP + 677 GDP + 29 tRNA(Ala) + 7 tRNA(Arg) + 20 tRNA(Asn) + 8 tRNA(Asp) + 6 tRNA(Cys) + 8 tRNA(Gln) + 5 tRNA(Glu) + 19 tRNA(Gly) + 2 tRNA(His) + 28 tRNA(Ile) + 41 tRNA(Leu) + 17 tRNA(Lys) + 13 tRNA(Met) + 26 tRNA(Phe) + 9 tRNA(Pro) + 37 tRNA(Ser) + 20 tRNA(Thr) + 6 tRNA(Trp) + 11 tRNA(Tyr) + 26 tRNA(Val) + YGL225W_peptide | cytoplasm | - | - | -
r_YGL234W_peptide_translation | 3214 H2O + 1607 ATP + 1607 GTP + 68 Ala-tRNA(Ala) + 28 Arg-tRNA(Arg) + 33 Asn-tRNA(Asn) + 55 Asp-tRNA(Asp) + 6 Cys-tRNA(Cys) + 33 Gln-tRNA(Gln) + 38 Glu-tRNA(Glu) + 76 Gly-tRNA(Gly) + 17 His-tRNA(His) + 53 Ile-tRNA(Ile) + 69 Leu-tRNA(Leu) + 38 Lys-tRNA(Lys) + 18 Met-tRNA(Met) + 30 Phe-tRNA(Phe) + 40 Pro-tRNA(Pro) + 48 Ser-tRNA(Ser) + 50 Thr-tRNA(Thr) + 6 Trp-tRNA(Trp) + 18 Tyr-tRNA(Tyr) + 79 Val-tRNA(Val) -> 3214 H+ + 3214 phosphate + 1607 ADP + 1607 GDP + 68 tRNA(Ala) + 28 tRNA(Arg) + 33 tRNA(Asn) + 55 tRNA(Asp) + 6 tRNA(Cys) + 33 tRNA(Gln) + 38 tRNA(Glu) + 76 tRNA(Gly) + 17 tRNA(His) + 53 tRNA(Ile) + 69 tRNA(Leu) + 38 tRNA(Lys) + 18 tRNA(Met) + 30 tRNA(Phe) + 40 tRNA(Pro) + 48 tRNA(Ser) + 50 tRNA(Thr) + 6 tRNA(Trp) + 18 tRNA(Tyr) + 79 tRNA(Val) + YGL234W_peptide | cytoplasm | - | - | -
r_YGL245W_peptide_translation | 2838 H2O + 1419 ATP + 1419 GTP + 52 Ala-tRNA(Ala) + 36 Arg-tRNA(Arg) + 36 Asn-tRNA(Asn) + 64 Asp-tRNA(Asp) + 7 Cys-tRNA(Cys) + 16 Gln-tRNA(Gln) + 44 Glu-tRNA(Glu) + 36 Gly-tRNA(Gly) + 14 His-tRNA(His) + 48 Ile-tRNA(Ile) + 60 Leu-tRNA(Leu) + 72 Lys-tRNA(Lys) + 17 Met-tRNA(Met) + 28 Phe-tRNA(Phe) + 30 Pro-tRNA(Pro) + 28 Ser-tRNA(Ser) + 36 Thr-tRNA(Thr) + 12 Trp-tRNA(Trp) + 23 Tyr-tRNA(Tyr) + 50 Val-tRNA(Val) -> 2838 H+ + 2838 phosphate + 1419 ADP + 1419 GDP + 52 tRNA(Ala) + 36 tRNA(Arg) + 36 tRNA(Asn) + 64 tRNA(Asp) + 7 tRNA(Cys) + 16 tRNA(Gln) + 44 tRNA(Glu) + 36 tRNA(Gly) + 14 tRNA(His) + 48 tRNA(Ile) + 60 tRNA(Leu) + 72 tRNA(Lys) + 17 tRNA(Met) + 28 tRNA(Phe) + 30 tRNA(Pro) + 28 tRNA(Ser) + 36 tRNA(Thr) + 12 tRNA(Trp) + 23 tRNA(Tyr) + 50 tRNA(Val) + YGL245W_peptide | cytoplasm | - | - | -
r_YGL248W_peptide_translation | 1482 H2O + 741 ATP + 741 GTP + 11 Ala-tRNA(Ala) + 16 Arg-tRNA(Arg) + 16 Asn-tRNA(Asn) + 18 Asp-tRNA(Asp) + 7 Cys-tRNA(Cys) + 12 Gln-tRNA(Gln) + 33 Glu-tRNA(Glu) + 24 Gly-tRNA(Gly) + 13 His-tRNA(His) + 28 Ile-tRNA(Ile) + 43 Leu-tRNA(Leu) + 25 Lys-tRNA(Lys) + 5 Met-tRNA(Met) + 15 Phe-tRNA(Phe) + 19 Pro-tRNA(Pro) + 26 Ser-tRNA(Ser) + 19 Thr-tRNA(Thr) + 4 Trp-tRNA(Trp) + 13 Tyr-tRNA(Tyr) + 23 Val-tRNA(Val) -> 1482 H+ + 1482 phosphate + 741 ADP + 741 GDP + 11 tRNA(Ala) + 16 tRNA(Arg) + 16 tRNA(Asn) + 18 tRNA(Asp) + 7 tRNA(Cys) + 12 tRNA(Gln) + 33 tRNA(Glu) + 24 tRNA(Gly) + 13 tRNA(His) + 28 tRNA(Ile) + 43 tRNA(Leu) + 25 tRNA(Lys) + 5 tRNA(Met) + 15 tRNA(Phe) + 19 tRNA(Pro) + 26 tRNA(Ser) + 19 tRNA(Thr) + 4 tRNA(Trp) + 13 tRNA(Tyr) + 23 tRNA(Val) + YGL248W_peptide | cytoplasm | - | - | -
r_YGL253W_peptide_translation | 1950 H2O + 975 ATP + 975 GTP + 34 Ala-tRNA(Ala) + 19 Arg-tRNA(Arg) + 19 Asn-tRNA(Asn) + 34 Asp-tRNA(Asp) + 4 Cys-tRNA(Cys) + 22 Gln-tRNA(Gln) + 32 Glu-tRNA(Glu) + 41 Gly-tRNA(Gly) + 5 His-tRNA(His) + 40 Ile-tRNA(Ile) + 35 Leu-tRNA(Leu) + 35 Lys-tRNA(Lys) + 14 Met-tRNA(Met) + 24 Phe-tRNA(Phe) + 29 Pro-tRNA(Pro) + 25 Ser-tRNA(Ser) + 30 Thr-tRNA(Thr) + 4 Trp-tRNA(Trp) + 16 Tyr-tRNA(Tyr) + 25 Val-tRNA(Val) -> 1950 H+ + 1950 phosphate + 975 ADP + 975 GDP + 34 tRNA(Ala) + 19 tRNA(Arg) + 19 tRNA(Asn) + 34 tRNA(Asp) + 4 tRNA(Cys) + 22 tRNA(Gln) + 32 tRNA(Glu) + 41 tRNA(Gly) + 5 tRNA(His) + 40 tRNA(Ile) + 35 tRNA(Leu) + 35 tRNA(Lys) + 14 tRNA(Met) + 24 tRNA(Phe) + 29 tRNA(Pro) + 25 tRNA(Ser) + 30 tRNA(Thr) + 4 tRNA(Trp) + 16 tRNA(Tyr) + 25 tRNA(Val) + YGL253W_peptide | cytoplasm | - | - | -
r_YGL255W_peptide_translation | 1510 H2O + 755 ATP + 755 GTP + 26 Ala-tRNA(Ala) + 13 Arg-tRNA(Arg) + 14 Asn-tRNA(Asn) + 18 Asp-tRNA(Asp) + 6 Cys-tRNA(Cys) + 8 Gln-tRNA(Gln) + 14 Glu-tRNA(Glu) + 34 Gly-tRNA(Gly) + 7 His-tRNA(His) + 23 Ile-tRNA(Ile) + 37 Leu-tRNA(Leu) + 12 Lys-tRNA(Lys) + 8 Met-tRNA(Met) + 25 Phe-tRNA(Phe) + 12 Pro-tRNA(Pro) + 30 Ser-tRNA(Ser) + 29 Thr-tRNA(Thr) + 11 Trp-tRNA(Trp) + 16 Tyr-tRNA(Tyr) + 34 Val-tRNA(Val) -> 1510 H+ + 1510 phosphate + 755 ADP + 755 GDP + 26 tRNA(Ala) + 13 tRNA(Arg) + 14 tRNA(Asn) + 18 tRNA(Asp) + 6 tRNA(Cys) + 8 tRNA(Gln) + 14 tRNA(Glu) + 34 tRNA(Gly) + 7 tRNA(His) + 23 tRNA(Ile) + 37 tRNA(Leu) + 12 tRNA(Lys) + 8 tRNA(Met) + 25 tRNA(Phe) + 12 tRNA(Pro) + 30 tRNA(Ser) + 29 tRNA(Thr) + 11 tRNA(Trp) + 16 tRNA(Tyr) + 34 tRNA(Val) + YGL255W_peptide | cytoplasm | - | - | -
r_YGL256W_peptide_translation | 1534 H2O + 767 ATP + 767 GTP + 49 Ala-tRNA(Ala) + 7 Arg-tRNA(Arg) + 24 Asn-tRNA(Asn) + 18 Asp-tRNA(Asp) + 6 Cys-tRNA(Cys) + 10 Gln-tRNA(Gln) + 26 Glu-tRNA(Glu) + 27 Gly-tRNA(Gly) + 12 His-tRNA(His) + 28 Ile-tRNA(Ile) + 33 Leu-tRNA(Leu) + 28 Lys-tRNA(Lys) + 11 Met-tRNA(Met) + 11 Phe-tRNA(Phe) + 17 Pro-tRNA(Pro) + 16 Ser-tRNA(Ser) + 24 Thr-tRNA(Thr) + 13 Tyr-tRNA(Tyr) + 23 Val-tRNA(Val) -> 1534 H+ + 1534 phosphate + 767 ADP + 767 GDP + 49 tRNA(Ala) + 7 tRNA(Arg) + 24 tRNA(Asn) + 18 tRNA(Asp) + 6 tRNA(Cys) + 10 tRNA(Gln) + 26 tRNA(Glu) + 27 tRNA(Gly) + 12 tRNA(His) + 28 tRNA(Ile) + 33 tRNA(Leu) + 28 tRNA(Lys) + 11 tRNA(Met) + 11 tRNA(Phe) + 17 tRNA(Pro) + 16 tRNA(Ser) + 24 tRNA(Thr) + 13 tRNA(Tyr) + 23 tRNA(Val) + YGL256W_peptide | cytoplasm | - | - | -
r_YGR007W_peptide_translation | 1298 H2O + 649 ATP + 649 GTP + 16 Ala-tRNA(Ala) + 14 Arg-tRNA(Arg) + 11 Asn-tRNA(Asn) + 29 Asp-tRNA(Asp) + 9 Cys-tRNA(Cys) + 11 Gln-tRNA(Gln) + 17 Glu-tRNA(Glu) + 18 Gly-tRNA(Gly) + 13 His-tRNA(His) + 18 Ile-tRNA(Ile) + 19 Leu-tRNA(Leu) + 25 Lys-tRNA(Lys) + 11 Met-tRNA(Met) + 10 Phe-tRNA(Phe) + 9 Pro-tRNA(Pro) + 20 Ser-tRNA(Ser) + 23 Thr-tRNA(Thr) + 3 Trp-tRNA(Trp) + 18 Tyr-tRNA(Tyr) + 30 Val-tRNA(Val) -> 1298 H+ + 1298 phosphate + 649 ADP + 649 GDP + 16 tRNA(Ala) + 14 tRNA(Arg) + 11 tRNA(Asn) + 29 tRNA(Asp) + 9 tRNA(Cys) + 11 tRNA(Gln) + 17 tRNA(Glu) + 18 tRNA(Gly) + 13 tRNA(His) + 18 tRNA(Ile) + 19 tRNA(Leu) + 25 tRNA(Lys) + 11 tRNA(Met) + 10 tRNA(Phe) + 9 tRNA(Pro) + 20 tRNA(Ser) + 23 tRNA(Thr) + 3 tRNA(Trp) + 18 tRNA(Tyr) + 30 tRNA(Val) + YGR007W_peptide | cytoplasm | - | - | -
r_YGR010W_peptide_translation | 1586 H2O + 793 ATP + 793 GTP + 16 Ala-tRNA(Ala) + 22 Arg-tRNA(Arg) + 19 Asn-tRNA(Asn) + 27 Asp-tRNA(Asp) + 4 Cys-tRNA(Cys) + 16 Gln-tRNA(Gln) + 26 Glu-tRNA(Glu) + 20 Gly-tRNA(Gly) + 13 His-tRNA(His) + 30 Ile-tRNA(Ile) + 37 Leu-tRNA(Leu) + 19 Lys-tRNA(Lys) + 14 Met-tRNA(Met) + 11 Phe-tRNA(Phe) + 25 Pro-tRNA(Pro) + 34 Ser-tRNA(Ser) + 19 Thr-tRNA(Thr) + 3 Trp-tRNA(Trp) + 16 Tyr-tRNA(Tyr) + 25 Val-tRNA(Val) -> 1586 H+ + 1586 phosphate + 793 ADP + 793 GDP + 16 tRNA(Ala) + 22 tRNA(Arg) + 19 tRNA(Asn) + 27 tRNA(Asp) + 4 tRNA(Cys) + 16 tRNA(Gln) + 26 tRNA(Glu) + 20 tRNA(Gly) + 13 tRNA(His) + 30 tRNA(Ile) + 37 tRNA(Leu) + 19 tRNA(Lys) + 14 tRNA(Met) + 11 tRNA(Phe) + 25 tRNA(Pro) + 34 tRNA(Ser) + 19 tRNA(Thr) + 3 tRNA(Trp) + 16 tRNA(Tyr) + 25 tRNA(Val) + YGR010W_peptide | cytoplasm | - | - | -
r_YGR012W_peptide_translation | 1578 H2O + 789 ATP + 789 GTP + 37 Ala-tRNA(Ala) + 17 Arg-tRNA(Arg) + 24 Asn-tRNA(Asn) + 16 Asp-tRNA(Asp) + 8 Cys-tRNA(Cys) + 9 Gln-tRNA(Gln) + 26 Glu-tRNA(Glu) + 33 Gly-tRNA(Gly) + 10 His-tRNA(His) + 33 Ile-tRNA(Ile) + 27 Leu-tRNA(Leu) + 29 Lys-tRNA(Lys) + 5 Met-tRNA(Met) + 11 Phe-tRNA(Phe) + 12 Pro-tRNA(Pro) + 27 Ser-tRNA(Ser) + 21 Thr-tRNA(Thr) + 4 Trp-tRNA(Trp) + 13 Tyr-tRNA(Tyr) + 32 Val-tRNA(Val) -> 1578 H+ + 1578 phosphate + 789 ADP + 789 GDP + 37 tRNA(Ala) + 17 tRNA(Arg) + 24 tRNA(Asn) + 16 tRNA(Asp) + 8 tRNA(Cys) + 9 tRNA(Gln) + 26 tRNA(Glu) + 33 tRNA(Gly) + 10 tRNA(His) + 33 tRNA(Ile) + 27 tRNA(Leu) + 29 tRNA(Lys) + 5 tRNA(Met) + 11 tRNA(Phe) + 12 tRNA(Pro) + 27 tRNA(Ser) + 21 tRNA(Thr) + 4 tRNA(Trp) + 13 tRNA(Tyr) + 32 tRNA(Val) + YGR012W_peptide | cytoplasm | - | - | -
r_YGR019W_peptide_translation | 1890 H2O + 945 ATP + 945 GTP + 41 Ala-tRNA(Ala) + 17 Arg-tRNA(Arg) + 19 Asn-tRNA(Asn) + 30 Asp-tRNA(Asp) + 8 Cys-tRNA(Cys) + 19 Gln-tRNA(Gln) + 31 Glu-tRNA(Glu) + 31 Gly-tRNA(Gly) + 12 His-tRNA(His) + 29 Ile-tRNA(Ile) + 44 Leu-tRNA(Leu) + 40 Lys-tRNA(Lys) + 5 Met-tRNA(Met) + 23 Phe-tRNA(Phe) + 29 Pro-tRNA(Pro) + 28 Ser-tRNA(Ser) + 18 Thr-tRNA(Thr) + 6 Trp-tRNA(Trp) + 22 Tyr-tRNA(Tyr) + 20 Val-tRNA(Val) -> 1890 H+ + 1890 phosphate + 945 ADP + 945 GDP + 41 tRNA(Ala) + 17 tRNA(Arg) + 19 tRNA(Asn) + 30 tRNA(Asp) + 8 tRNA(Cys) + 19 tRNA(Gln) + 31 tRNA(Glu) + 31 tRNA(Gly) + 12 tRNA(His) + 29 tRNA(Ile) + 44 tRNA(Leu) + 40 tRNA(Lys) + 5 tRNA(Met) + 23 tRNA(Phe) + 29 tRNA(Pro) + 28 tRNA(Ser) + 18 tRNA(Thr) + 6 tRNA(Trp) + 22 tRNA(Tyr) + 20 tRNA(Val) + YGR019W_peptide | cytoplasm | - | - | -
r_YGR020C_peptide_translation | 478 H2O + 239 ATP + 239 GTP + 9 Ala-tRNA(Ala) + 6 Arg-tRNA(Arg) + 5 Asn-tRNA(Asn) + 9 Asp-tRNA(Asp) + 4 Gln-tRNA(Gln) + 13 Glu-tRNA(Glu) + 5 Gly-tRNA(Gly) + 3 His-tRNA(His) + 12 Ile-tRNA(Ile) + 9 Leu-tRNA(Leu) + 9 Lys-tRNA(Lys) + 2 Met-tRNA(Met) + 7 Phe-tRNA(Phe) + 5 Pro-tRNA(Pro) + 3 Ser-tRNA(Ser) + 11 Thr-tRNA(Thr) + 2 Tyr-tRNA(Tyr) + 5 Val-tRNA(Val) -> 478 H+ + 478 phosphate + 239 ADP + 239 GDP + 9 tRNA(Ala) + 6 tRNA(Arg) + 5 tRNA(Asn) + 9 tRNA(Asp) + 4 tRNA(Gln) + 13 tRNA(Glu) + 5 tRNA(Gly) + 3 tRNA(His) + 12 tRNA(Ile) + 9 tRNA(Leu) + 9 tRNA(Lys) + 2 tRNA(Met) + 7 tRNA(Phe) + 5 tRNA(Pro) + 3 tRNA(Ser) + 11 tRNA(Thr) + 2 tRNA(Tyr) + 5 tRNA(Val) + YGR020C_peptide | cytoplasm | - | - | -
r_YGR032W_peptide_translation | 7586 H2O + 3793 ATP + 3793 GTP + 128 Ala-tRNA(Ala) + 101 Arg-tRNA(Arg) + 80 Asn-tRNA(Asn) + 98 Asp-tRNA(Asp) + 32 Cys-tRNA(Cys) + 81 Gln-tRNA(Gln) + 95 Glu-tRNA(Glu) + 120 Gly-tRNA(Gly) + 43 His-tRNA(His) + 132 Ile-tRNA(Ile) + 174 Leu-tRNA(Leu) + 83 Lys-tRNA(Lys) + 54 Met-tRNA(Met) + 116 Phe-tRNA(Phe) + 94 Pro-tRNA(Pro) + 122 Ser-tRNA(Ser) + 103 Thr-tRNA(Thr) + 37 Trp-tRNA(Trp) + 102 Tyr-tRNA(Tyr) + 101 Val-tRNA(Val) -> 7586 H+ + 7586 phosphate + 3793 ADP + 3793 GDP + 128 tRNA(Ala) + 101 tRNA(Arg) + 80 tRNA(Asn) + 98 tRNA(Asp) + 32 tRNA(Cys) + 81 tRNA(Gln) + 95 tRNA(Glu) + 120 tRNA(Gly) + 43 tRNA(His) + 132 tRNA(Ile) + 174 tRNA(Leu) + 83 tRNA(Lys) + 54 tRNA(Met) + 116 tRNA(Phe) + 94 tRNA(Pro) + 122 tRNA(Ser) + 103 tRNA(Thr) + 37 tRNA(Trp) + 102 tRNA(Tyr) + 101 tRNA(Val) + YGR032W_peptide | cytoplasm | - | - | -
r_YGR036C_peptide_translation | 962 H2O + 481 ATP + 481 GTP + 14 Ala-tRNA(Ala) + 10 Arg-tRNA(Arg) + 18 Asn-tRNA(Asn) + 9 Asp-tRNA(Asp) + 5 Cys-tRNA(Cys) + 6 Gln-tRNA(Gln) + 7 Glu-tRNA(Glu) + 11 Gly-tRNA(Gly) + 4 His-tRNA(His) + 21 Ile-tRNA(Ile) + 27 Leu-tRNA(Leu) + 10 Lys-tRNA(Lys) + 7 Met-tRNA(Met) + 23 Phe-tRNA(Phe) + 8 Pro-tRNA(Pro) + 21 Ser-tRNA(Ser) + 9 Thr-tRNA(Thr) + 4 Trp-tRNA(Trp) + 14 Tyr-tRNA(Tyr) + 12 Val-tRNA(Val) -> 962 H+ + 962 phosphate + 481 ADP + 481 GDP + 14 tRNA(Ala) + 10 tRNA(Arg) + 18 tRNA(Asn) + 9 tRNA(Asp) + 5 tRNA(Cys) + 6 tRNA(Gln) + 7 tRNA(Glu) + 11 tRNA(Gly) + 4 tRNA(His) + 21 tRNA(Ile) + 27 tRNA(Leu) + 10 tRNA(Lys) + 7 tRNA(Met) + 23 tRNA(Phe) + 8 tRNA(Pro) + 21 tRNA(Ser) + 9 tRNA(Thr) + 4 tRNA(Trp) + 14 tRNA(Tyr) + 12 tRNA(Val) + YGR036C_peptide | cytoplasm | - | - | -
r_YGR043C_peptide_translation | 1338 H2O + 669 ATP + 669 GTP + 32 Ala-tRNA(Ala) + 11 Arg-tRNA(Arg) + 11 Asn-tRNA(Asn) + 19 Asp-tRNA(Asp) + 2 Cys-tRNA(Cys) + 8 Gln-tRNA(Gln) + 32 Glu-tRNA(Glu) + 16 Gly-tRNA(Gly) + 8 His-tRNA(His) + 20 Ile-tRNA(Ile) + 30 Leu-tRNA(Leu) + 35 Lys-tRNA(Lys) + 9 Met-tRNA(Met) + 12 Phe-tRNA(Phe) + 10 Pro-tRNA(Pro) + 24 Ser-tRNA(Ser) + 18 Thr-tRNA(Thr) + Trp-tRNA(Trp) + 13 Tyr-tRNA(Tyr) + 23 Val-tRNA(Val) -> 1338 H+ + 1338 phosphate + 669 ADP + 669 GDP + 32 tRNA(Ala) + 11 tRNA(Arg) + 11 tRNA(Asn) + 19 tRNA(Asp) + 2 tRNA(Cys) + 8 tRNA(Gln) + 32 tRNA(Glu) + 16 tRNA(Gly) + 8 tRNA(His) + 20 tRNA(Ile) + 30 tRNA(Leu) + 35 tRNA(Lys) + 9 tRNA(Met) + 12 tRNA(Phe) + 10 tRNA(Pro) + 24 tRNA(Ser) + 18 tRNA(Thr) + tRNA(Trp) + 13 tRNA(Tyr) + 23 tRNA(Val) + YGR043C_peptide | cytoplasm | - | - | -
r_YGR046W_peptide_translation | 1546 H2O + 773 ATP + 773 GTP + 17 Ala-tRNA(Ala) + 17 Arg-tRNA(Arg) + 27 Asn-tRNA(Asn) + 16 Asp-tRNA(Asp) + 2 Cys-tRNA(Cys) + 16 Gln-tRNA(Gln) + 18 Glu-tRNA(Glu) + 26 Gly-tRNA(Gly) + 9 His-tRNA(His) + 26 Ile-tRNA(Ile) + 35 Leu-tRNA(Leu) + 37 Lys-tRNA(Lys) + 9 Met-tRNA(Met) + 23 Phe-tRNA(Phe) + 13 Pro-tRNA(Pro) + 31 Ser-tRNA(Ser) + 21 Thr-tRNA(Thr) + 3 Trp-tRNA(Trp) + 22 Tyr-tRNA(Tyr) + 18 Val-tRNA(Val) -> 1546 H+ + 1546 phosphate + 773 ADP + 773 GDP + 17 tRNA(Ala) + 17 tRNA(Arg) + 27 tRNA(Asn) + 16 tRNA(Asp) + 2 tRNA(Cys) + 16 tRNA(Gln) + 18 tRNA(Glu) + 26 tRNA(Gly) + 9 tRNA(His) + 26 tRNA(Ile) + 35 tRNA(Leu) + 37 tRNA(Lys) + 9 tRNA(Met) + 23 tRNA(Phe) + 13 tRNA(Pro) + 31 tRNA(Ser) + 21 tRNA(Thr) + 3 tRNA(Trp) + 22 tRNA(Tyr) + 18 tRNA(Val) + YGR046W_peptide | cytoplasm | - | - | -
r_YGR055W_peptide_translation | 2302 H2O + 1151 ATP + 1151 GTP + 48 Ala-tRNA(Ala) + 13 Arg-tRNA(Arg) + 31 Asn-tRNA(Asn) + 17 Asp-tRNA(Asp) + 6 Cys-tRNA(Cys) + 20 Gln-tRNA(Gln) + 22 Glu-tRNA(Glu) + 54 Gly-tRNA(Gly) + 5 His-tRNA(His) + 55 Ile-tRNA(Ile) + 50 Leu-tRNA(Leu) + 27 Lys-tRNA(Lys) + 11 Met-tRNA(Met) + 42 Phe-tRNA(Phe) + 19 Pro-tRNA(Pro) + 40 Ser-tRNA(Ser) + 27 Thr-tRNA(Thr) + 13 Trp-tRNA(Trp) + 27 Tyr-tRNA(Tyr) + 48 Val-tRNA(Val) -> 2302 H+ + 2302 phosphate + 1151 ADP + 1151 GDP + 48 tRNA(Ala) + 13 tRNA(Arg) + 31 tRNA(Asn) + 17 tRNA(Asp) + 6 tRNA(Cys) + 20 tRNA(Gln) + 22 tRNA(Glu) + 54 tRNA(Gly) + 5 tRNA(His) + 55 tRNA(Ile) + 50 tRNA(Leu) + 27 tRNA(Lys) + 11 tRNA(Met) + 42 tRNA(Phe) + 19 tRNA(Pro) + 40 tRNA(Ser) + 27 tRNA(Thr) + 13 tRNA(Trp) + 27 tRNA(Tyr) + 48 tRNA(Val) + YGR055W_peptide | cytoplasm | - | - | -
r_YGR060W_peptide_translation | 1242 H2O + 621 ATP + 621 GTP + 24 Ala-tRNA(Ala) + 10 Arg-tRNA(Arg) + 11 Asn-tRNA(Asn) + 8 Asp-tRNA(Asp) + 5 Cys-tRNA(Cys) + 11 Gln-tRNA(Gln) + 16 Glu-tRNA(Glu) + 14 Gly-tRNA(Gly) + 18 His-tRNA(His) + 13 Ile-tRNA(Ile) + 33 Leu-tRNA(Leu) + 16 Lys-tRNA(Lys) + 12 Met-tRNA(Met) + 24 Phe-tRNA(Phe) + 15 Pro-tRNA(Pro) + 18 Ser-tRNA(Ser) + 16 Thr-tRNA(Thr) + 12 Trp-tRNA(Trp) + 20 Tyr-tRNA(Tyr) + 14 Val-tRNA(Val) -> 1242 H+ + 1242 phosphate + 621 ADP + 621 GDP + 24 tRNA(Ala) + 10 tRNA(Arg) + 11 tRNA(Asn) + 8 tRNA(Asp) + 5 tRNA(Cys) + 11 tRNA(Gln) + 16 tRNA(Glu) + 14 tRNA(Gly) + 18 tRNA(His) + 13 tRNA(Ile) + 33 tRNA(Leu) + 16 tRNA(Lys) + 12 tRNA(Met) + 24 tRNA(Phe) + 15 tRNA(Pro) + 18 tRNA(Ser) + 16 tRNA(Thr) + 12 tRNA(Trp) + 20 tRNA(Tyr) + 14 tRNA(Val) + YGR060W_peptide | cytoplasm | - | - | -
r_YGR061C_peptide_translation | 5438 H2O + 2719 ATP + 2719 GTP + 103 Ala-tRNA(Ala) + 52 Arg-tRNA(Arg) + 77 Asn-tRNA(Asn) + 71 Asp-tRNA(Asp) + 22 Cys-tRNA(Cys) + 55 Gln-tRNA(Gln) + 94 Glu-tRNA(Glu) + 105 Gly-tRNA(Gly) + 24 His-tRNA(His) + 85 Ile-tRNA(Ile) + 134 Leu-tRNA(Leu) + 71 Lys-tRNA(Lys) + 32 Met-tRNA(Met) + 55 Phe-tRNA(Phe) + 71 Pro-tRNA(Pro) + 110 Ser-tRNA(Ser) + 71 Thr-tRNA(Thr) + 17 Trp-tRNA(Trp) + 31 Tyr-tRNA(Tyr) + 79 Val-tRNA(Val) -> 5438 H+ + 5438 phosphate + 2719 ADP + 2719 GDP + 103 tRNA(Ala) + 52 tRNA(Arg) + 77 tRNA(Asn) + 71 tRNA(Asp) + 22 tRNA(Cys) + 55 tRNA(Gln) + 94 tRNA(Glu) + 105 tRNA(Gly) + 24 tRNA(His) + 85 tRNA(Ile) + 134 tRNA(Leu) + 71 tRNA(Lys) + 32 tRNA(Met) + 55 tRNA(Phe) + 71 tRNA(Pro) + 110 tRNA(Ser) + 71 tRNA(Thr) + 17 tRNA(Trp) + 31 tRNA(Tyr) + 79 tRNA(Val) + YGR061C_peptide | cytoplasm | - | - | -
r_YGR062C_peptide_translation | 1270 H2O + 635 ATP + 635 GTP + 18 Ala-tRNA(Ala) + 21 Arg-tRNA(Arg) + 15 Asn-tRNA(Asn) + 2 Asp-tRNA(Asp) + 2 Cys-tRNA(Cys) + 18 Gln-tRNA(Gln) + 8 Glu-tRNA(Glu) + 11 Gly-tRNA(Gly) + 2 His-tRNA(His) + 20 Ile-tRNA(Ile) + 47 Leu-tRNA(Leu) + 15 Lys-tRNA(Lys) + 11 Met-tRNA(Met) + 15 Phe-tRNA(Phe) + 17 Pro-tRNA(Pro) + 37 Ser-tRNA(Ser) + 22 Thr-tRNA(Thr) + 7 Trp-tRNA(Trp) + 6 Tyr-tRNA(Tyr) + 23 Val-tRNA(Val) -> 1270 H+ + 1270 phosphate + 635 ADP + 635 GDP + 18 tRNA(Ala) + 21 tRNA(Arg) + 15 tRNA(Asn) + 2 tRNA(Asp) + 2 tRNA(Cys) + 18 tRNA(Gln) + 8 tRNA(Glu) + 11 tRNA(Gly) + 2 tRNA(His) + 20 tRNA(Ile) + 47 tRNA(Leu) + 15 tRNA(Lys) + 11 tRNA(Met) + 15 tRNA(Phe) + 17 tRNA(Pro) + 37 tRNA(Ser) + 22 tRNA(Thr) + 7 tRNA(Trp) + 6 tRNA(Tyr) + 23 tRNA(Val) + YGR062C_peptide | cytoplasm | - | - | -
r_YGR065C_peptide_translation | 2378 H2O + 1189 ATP + 1189 GTP + 44 Ala-tRNA(Ala) + 27 Arg-tRNA(Arg) + 28 Asn-tRNA(Asn) + 26 Asp-tRNA(Asp) + 13 Cys-tRNA(Cys) + 11 Gln-tRNA(Gln) + 25 Glu-tRNA(Glu) + 25 Gly-tRNA(Gly) + 10 His-tRNA(His) + 39 Ile-tRNA(Ile) + 54 Leu-tRNA(Leu) + 39 Lys-tRNA(Lys) + 12 Met-tRNA(Met) + 42 Phe-tRNA(Phe) + 25 Pro-tRNA(Pro) + 47 Ser-tRNA(Ser) + 32 Thr-tRNA(Thr) + 23 Trp-tRNA(Trp) + 38 Tyr-tRNA(Tyr) + 34 Val-tRNA(Val) -> 2378 H+ + 2378 phosphate + 1189 ADP + 1189 GDP + 44 tRNA(Ala) + 27 tRNA(Arg) + 28 tRNA(Asn) + 26 tRNA(Asp) + 13 tRNA(Cys) + 11 tRNA(Gln) + 25 tRNA(Glu) + 25 tRNA(Gly) + 10 tRNA(His) + 39 tRNA(Ile) + 54 tRNA(Leu) + 39 tRNA(Lys) + 12 tRNA(Met) + 42 tRNA(Phe) + 25 tRNA(Pro) + 47 tRNA(Ser) + 32 tRNA(Thr) + 23 tRNA(Trp) + 38 tRNA(Tyr) + 34 tRNA(Val) + YGR065C_peptide | cytoplasm | - | - | -
r_YGR087C_peptide_translation | 2258 H2O + 1129 ATP + 1129 GTP + 45 Ala-tRNA(Ala) + 12 Arg-tRNA(Arg) + 28 Asn-tRNA(Asn) + 28 Asp-tRNA(Asp) + Cys-tRNA(Cys) + 23 Gln-tRNA(Gln) + 32 Glu-tRNA(Glu) + 42 Gly-tRNA(Gly) + 12 His-tRNA(His) + 38 Ile-tRNA(Ile) + 64 Leu-tRNA(Leu) + 39 Lys-tRNA(Lys) + 6 Met-tRNA(Met) + 24 Phe-tRNA(Phe) + 26 Pro-tRNA(Pro) + 38 Ser-tRNA(Ser) + 40 Thr-tRNA(Thr) + 7 Trp-tRNA(Trp) + 17 Tyr-tRNA(Tyr) + 42 Val-tRNA(Val) -> 2258 H+ + 2258 phosphate + 1129 ADP + 1129 GDP + 45 tRNA(Ala) + 12 tRNA(Arg) + 28 tRNA(Asn) + 28 tRNA(Asp) + tRNA(Cys) + 23 tRNA(Gln) + 32 tRNA(Glu) + 42 tRNA(Gly) + 12 tRNA(His) + 38 tRNA(Ile) + 64 tRNA(Leu) + 39 tRNA(Lys) + 6 tRNA(Met) + 24 tRNA(Phe) + 26 tRNA(Pro) + 38 tRNA(Ser) + 40 tRNA(Thr) + 7 tRNA(Trp) + 17 tRNA(Tyr) + 42 tRNA(Val) + YGR087C_peptide | cytoplasm | - | - | -
r_YGR088W_peptide_translation | 2254 H2O + 1127 ATP + 1127 GTP + 26 Ala-tRNA(Ala) + 23 Arg-tRNA(Arg) + 34 Asn-tRNA(Asn) + 34 Asp-tRNA(Asp) + 9 Cys-tRNA(Cys) + 33 Gln-tRNA(Gln) + 35 Glu-tRNA(Glu) + 34 Gly-tRNA(Gly) + 16 His-tRNA(His) + 23 Ile-tRNA(Ile) + 37 Leu-tRNA(Leu) + 38 Lys-tRNA(Lys) + 7 Met-tRNA(Met) + 34 Phe-tRNA(Phe) + 36 Pro-tRNA(Pro) + 35 Ser-tRNA(Ser) + 32 Thr-tRNA(Thr) + 7 Trp-tRNA(Trp) + 32 Tyr-tRNA(Tyr) + 38 Val-tRNA(Val) -> 2254 H+ + 2254 phosphate + 1127 ADP + 1127 GDP + 26 tRNA(Ala) + 23 tRNA(Arg) + 34 tRNA(Asn) + 34 tRNA(Asp) + 9 tRNA(Cys) + 33 tRNA(Gln) + 35 tRNA(Glu) + 34 tRNA(Gly) + 16 tRNA(His) + 23 tRNA(Ile) + 37 tRNA(Leu) + 38 tRNA(Lys) + 7 tRNA(Met) + 34 tRNA(Phe) + 36 tRNA(Pro) + 35 tRNA(Ser) + 32 tRNA(Thr) + 7 tRNA(Trp) + 32 tRNA(Tyr) + 38 tRNA(Val) + YGR088W_peptide | cytoplasm | - | - | -
r_YGR094W_peptide_translation | 4422 H2O + 2211 ATP + 2211 GTP + 71 Ala-tRNA(Ala) + 42 Arg-tRNA(Arg) + 49 Asn-tRNA(Asn) + 69 Asp-tRNA(Asp) + 13 Cys-tRNA(Cys) + 33 Gln-tRNA(Gln) + 92 Glu-tRNA(Glu) + 59 Gly-tRNA(Gly) + 24 His-tRNA(His) + 74 Ile-tRNA(Ile) + 96 Leu-tRNA(Leu) + 113 Lys-tRNA(Lys) + 17 Met-tRNA(Met) + 43 Phe-tRNA(Phe) + 52 Pro-tRNA(Pro) + 67 Ser-tRNA(Ser) + 62 Thr-tRNA(Thr) + 25 Trp-tRNA(Trp) + 35 Tyr-tRNA(Tyr) + 69 Val-tRNA(Val) -> 4422 H+ + 4422 phosphate + 2211 ADP + 2211 GDP + 71 tRNA(Ala) + 42 tRNA(Arg) + 49 tRNA(Asn) + 69 tRNA(Asp) + 13 tRNA(Cys) + 33 tRNA(Gln) + 92 tRNA(Glu) + 59 tRNA(Gly) + 24 tRNA(His) + 74 tRNA(Ile) + 96 tRNA(Leu) + 113 tRNA(Lys) + 17 tRNA(Met) + 43 tRNA(Phe) + 52 tRNA(Pro) + 67 tRNA(Ser) + 62 tRNA(Thr) + 25 tRNA(Trp) + 35 tRNA(Tyr) + 69 tRNA(Val) + YGR094W_peptide | cytoplasm | - | - | -
r_YGR096W_peptide_translation | 1262 H2O + 631 ATP + 631 GTP + 23 Ala-tRNA(Ala) + 19 Arg-tRNA(Arg) + 10 Asn-tRNA(Asn) + 5 Asp-tRNA(Asp) + Cys-tRNA(Cys) + 8 Gln-tRNA(Gln) + 15 Glu-tRNA(Glu) + 26 Gly-tRNA(Gly) + 7 His-tRNA(His) + 25 Ile-tRNA(Ile) + 30 Leu-tRNA(Leu) + 18 Lys-tRNA(Lys) + 12 Met-tRNA(Met) + 17 Phe-tRNA(Phe) + 9 Pro-tRNA(Pro) + 30 Ser-tRNA(Ser) + 25 Thr-tRNA(Thr) + 5 Trp-tRNA(Trp) + 14 Tyr-tRNA(Tyr) + 16 Val-tRNA(Val) -> 1262 H+ + 1262 phosphate + 631 ADP + 631 GDP + 23 tRNA(Ala) + 19 tRNA(Arg) + 10 tRNA(Asn) + 5 tRNA(Asp) + tRNA(Cys) + 8 tRNA(Gln) + 15 tRNA(Glu) + 26 tRNA(Gly) + 7 tRNA(His) + 25 tRNA(Ile) + 30 tRNA(Leu) + 18 tRNA(Lys) + 12 tRNA(Met) + 17 tRNA(Phe) + 9 tRNA(Pro) + 30 tRNA(Ser) + 25 tRNA(Thr) + 5 tRNA(Trp) + 14 tRNA(Tyr) + 16 tRNA(Val) + YGR096W_peptide | cytoplasm | - | - | -
r_YGR110W_peptide_translation | 1786 H2O + 893 ATP + 893 GTP + 18 Ala-tRNA(Ala) + 32 Arg-tRNA(Arg) + 24 Asn-tRNA(Asn) + 25 Asp-tRNA(Asp) + 5 Cys-tRNA(Cys) + 12 Gln-tRNA(Gln) + 24 Glu-tRNA(Glu) + 23 Gly-tRNA(Gly) + 12 His-tRNA(His) + 28 Ile-tRNA(Ile) + 46 Leu-tRNA(Leu) + 35 Lys-tRNA(Lys) + 6 Met-tRNA(Met) + 29 Phe-tRNA(Phe) + 29 Pro-tRNA(Pro) + 36 Ser-tRNA(Ser) + 16 Thr-tRNA(Thr) + 11 Trp-tRNA(Trp) + 18 Tyr-tRNA(Tyr) + 17 Val-tRNA(Val) -> 1786 H+ + 1786 phosphate + 893 ADP + 893 GDP + 18 tRNA(Ala) + 32 tRNA(Arg) + 24 tRNA(Asn) + 25 tRNA(Asp) + 5 tRNA(Cys) + 12 tRNA(Gln) + 24 tRNA(Glu) + 23 tRNA(Gly) + 12 tRNA(His) + 28 tRNA(Ile) + 46 tRNA(Leu) + 35 tRNA(Lys) + 6 tRNA(Met) + 29 tRNA(Phe) + 29 tRNA(Pro) + 36 tRNA(Ser) + 16 tRNA(Thr) + 11 tRNA(Trp) + 18 tRNA(Tyr) + 17 tRNA(Val) + YGR110W_peptide | cytoplasm | - | - | -
r_YGR121C_peptide_translation | 1974 H2O + 987 ATP + 987 GTP + 45 Ala-tRNA(Ala) + 18 Arg-tRNA(Arg) + 21 Asn-tRNA(Asn) + 20 Asp-tRNA(Asp) + 8 Cys-tRNA(Cys) + 10 Gln-tRNA(Gln) + 23 Glu-tRNA(Glu) + 50 Gly-tRNA(Gly) + 8 His-tRNA(His) + 34 Ile-tRNA(Ile) + 47 Leu-tRNA(Leu) + 15 Lys-tRNA(Lys) + 16 Met-tRNA(Met) + 25 Phe-tRNA(Phe) + 14 Pro-tRNA(Pro) + 39 Ser-tRNA(Ser) + 26 Thr-tRNA(Thr) + 16 Trp-tRNA(Trp) + 25 Tyr-tRNA(Tyr) + 33 Val-tRNA(Val) -> 1974 H+ + 1974 phosphate + 987 ADP + 987 GDP + 45 tRNA(Ala) + 18 tRNA(Arg) + 21 tRNA(Asn) + 20 tRNA(Asp) + 8 tRNA(Cys) + 10 tRNA(Gln) + 23 tRNA(Glu) + 50 tRNA(Gly) + 8 tRNA(His) + 34 tRNA(Ile) + 47 tRNA(Leu) + 15 tRNA(Lys) + 16 tRNA(Met) + 25 tRNA(Phe) + 14 tRNA(Pro) + 39 tRNA(Ser) + 26 tRNA(Thr) + 16 tRNA(Trp) + 25 tRNA(Tyr) + 33 tRNA(Val) + YGR121C_peptide | cytoplasm | - | - | -
r_YGR124W_peptide_translation | 2294 H2O + 1147 ATP + 1147 GTP + 53 Ala-tRNA(Ala) + 28 Arg-tRNA(Arg) + 15 Asn-tRNA(Asn) + 49 Asp-tRNA(Asp) + 9 Cys-tRNA(Cys) + 16 Gln-tRNA(Gln) + 36 Glu-tRNA(Glu) + 34 Gly-tRNA(Gly) + 20 His-tRNA(His) + 38 Ile-tRNA(Ile) + 45 Leu-tRNA(Leu) + 38 Lys-tRNA(Lys) + 15 Met-tRNA(Met) + 25 Phe-tRNA(Phe) + 29 Pro-tRNA(Pro) + 36 Ser-tRNA(Ser) + 27 Thr-tRNA(Thr) + 11 Trp-tRNA(Trp) + 22 Tyr-tRNA(Tyr) + 27 Val-tRNA(Val) -> 2294 H+ + 2294 phosphate + 1147 ADP + 1147 GDP + 53 tRNA(Ala) + 28 tRNA(Arg) + 15 tRNA(Asn) + 49 tRNA(Asp) + 9 tRNA(Cys) + 16 tRNA(Gln) + 36 tRNA(Glu) + 34 tRNA(Gly) + 20 tRNA(His) + 38 tRNA(Ile) + 45 tRNA(Leu) + 38 tRNA(Lys) + 15 tRNA(Met) + 25 tRNA(Phe) + 29 tRNA(Pro) + 36 tRNA(Ser) + 27 tRNA(Thr) + 11 tRNA(Trp) + 22 tRNA(Tyr) + 27 tRNA(Val) + YGR124W_peptide | cytoplasm | - | - | -
r_YGR138C_peptide_translation | 2462 H2O + 1231 ATP + 1231 GTP + 57 Ala-tRNA(Ala) + 21 Arg-tRNA(Arg) + 22 Asn-tRNA(Asn) + 15 Asp-tRNA(Asp) + 13 Cys-tRNA(Cys) + 18 Gln-tRNA(Gln) + 33 Glu-tRNA(Glu) + 45 Gly-tRNA(Gly) + 6 His-tRNA(His) + 38 Ile-tRNA(Ile) + 60 Leu-tRNA(Leu) + 26 Lys-tRNA(Lys) + 22 Met-tRNA(Met) + 33 Phe-tRNA(Phe) + 33 Pro-tRNA(Pro) + 51 Ser-tRNA(Ser) + 35 Thr-tRNA(Thr) + 13 Trp-tRNA(Trp) + 27 Tyr-tRNA(Tyr) + 47 Val-tRNA(Val) -> 2462 H+ + 2462 phosphate + 1231 ADP + 1231 GDP + 57 tRNA(Ala) + 21 tRNA(Arg) + 22 tRNA(Asn) + 15 tRNA(Asp) + 13 tRNA(Cys) + 18 tRNA(Gln) + 33 tRNA(Glu) + 45 tRNA(Gly) + 6 tRNA(His) + 38 tRNA(Ile) + 60 tRNA(Leu) + 26 tRNA(Lys) + 22 tRNA(Met) + 33 tRNA(Phe) + 33 tRNA(Pro) + 51 tRNA(Ser) + 35 tRNA(Thr) + 13 tRNA(Trp) + 27 tRNA(Tyr) + 47 tRNA(Val) + YGR138C_peptide | cytoplasm | - | - | -
r_YGR143W_peptide_translation | 3090 H2O + 1545 ATP + 1545 GTP + 46 Ala-tRNA(Ala) + 30 Arg-tRNA(Arg) + 67 Asn-tRNA(Asn) + 54 Asp-tRNA(Asp) + 6 Cys-tRNA(Cys) + 27 Gln-tRNA(Gln) + 39 Glu-tRNA(Glu) + 52 Gly-tRNA(Gly) + 17 His-tRNA(His) + 35 Ile-tRNA(Ile) + 53 Leu-tRNA(Leu) + 22 Lys-tRNA(Lys) + 16 Met-tRNA(Met) + 36 Phe-tRNA(Phe) + 43 Pro-tRNA(Pro) + 93 Ser-tRNA(Ser) + 48 Thr-tRNA(Thr) + 14 Trp-tRNA(Trp) + 45 Tyr-tRNA(Tyr) + 29 Val-tRNA(Val) -> 3090 H+ + 3090 phosphate + 1545 ADP + 1545 GDP + 46 tRNA(Ala) + 30 tRNA(Arg) + 67 tRNA(Asn) + 54 tRNA(Asp) + 6 tRNA(Cys) + 27 tRNA(Gln) + 39 tRNA(Glu) + 52 tRNA(Gly) + 17 tRNA(His) + 35 tRNA(Ile) + 53 tRNA(Leu) + 22 tRNA(Lys) + 16 tRNA(Met) + 36 tRNA(Phe) + 43 tRNA(Pro) + 93 tRNA(Ser) + 48 tRNA(Thr) + 14 tRNA(Trp) + 45 tRNA(Tyr) + 29 tRNA(Val) + YGR143W_peptide | cytoplasm | - | - | -
r_YGR144W_peptide_translation | 1310 H2O + 655 ATP + 655 GTP + 32 Ala-tRNA(Ala) + 9 Arg-tRNA(Arg) + 11 Asn-tRNA(Asn) + 20 Asp-tRNA(Asp) + 6 Cys-tRNA(Cys) + 10 Gln-tRNA(Gln) + 15 Glu-tRNA(Glu) + 28 Gly-tRNA(Gly) + 12 His-tRNA(His) + 15 Ile-tRNA(Ile) + 27 Leu-tRNA(Leu) + 18 Lys-tRNA(Lys) + 12 Met-tRNA(Met) + 13 Phe-tRNA(Phe) + 12 Pro-tRNA(Pro) + 25 Ser-tRNA(Ser) + 21 Thr-tRNA(Thr) + 3 Trp-tRNA(Trp) + 7 Tyr-tRNA(Tyr) + 31 Val-tRNA(Val) -> 1310 H+ + 1310 phosphate + 655 ADP + 655 GDP + 32 tRNA(Ala) + 9 tRNA(Arg) + 11 tRNA(Asn) + 20 tRNA(Asp) + 6 tRNA(Cys) + 10 tRNA(Gln) + 15 tRNA(Glu) + 28 tRNA(Gly) + 12 tRNA(His) + 15 tRNA(Ile) + 27 tRNA(Leu) + 18 tRNA(Lys) + 12 tRNA(Met) + 13 tRNA(Phe) + 12 tRNA(Pro) + 25 tRNA(Ser) + 21 tRNA(Thr) + 3 tRNA(Trp) + 7 tRNA(Tyr) + 31 tRNA(Val) + YGR144W_peptide | cytoplasm | - | - | -
r_YGR147C_peptide_translation | 1158 H2O + 579 ATP + 579 GTP + 16 Ala-tRNA(Ala) + 19 Arg-tRNA(Arg) + 10 Asn-tRNA(Asn) + 13 Asp-tRNA(Asp) + 4 Cys-tRNA(Cys) + 12 Gln-tRNA(Gln) + 15 Glu-tRNA(Glu) + 18 Gly-tRNA(Gly) + 6 His-tRNA(His) + 19 Ile-tRNA(Ile) + 28 Leu-tRNA(Leu) + 32 Lys-tRNA(Lys) + 10 Met-tRNA(Met) + 13 Phe-tRNA(Phe) + 12 Pro-tRNA(Pro) + 21 Ser-tRNA(Ser) + 13 Thr-tRNA(Thr) + 3 Trp-tRNA(Trp) + 7 Tyr-tRNA(Tyr) + 18 Val-tRNA(Val) -> 1158 H+ + 1158 phosphate + 579 ADP + 579 GDP + 16 tRNA(Ala) + 19 tRNA(Arg) + 10 tRNA(Asn) + 13 tRNA(Asp) + 4 tRNA(Cys) + 12 tRNA(Gln) + 15 tRNA(Glu) + 18 tRNA(Gly) + 6 tRNA(His) + 19 tRNA(Ile) + 28 tRNA(Leu) + 32 tRNA(Lys) + 10 tRNA(Met) + 13 tRNA(Phe) + 12 tRNA(Pro) + 21 tRNA(Ser) + 13 tRNA(Thr) + 3 tRNA(Trp) + 7 tRNA(Tyr) + 18 tRNA(Val) + YGR147C_peptide | cytoplasm | - | - | -
r_YGR154C_peptide_translation | 1430 H2O + 715 ATP + 715 GTP + 14 Ala-tRNA(Ala) + 19 Arg-tRNA(Arg) + 20 Asn-tRNA(Asn) + 19 Asp-tRNA(Asp) + 3 Cys-tRNA(Cys) + 8 Gln-tRNA(Gln) + 25 Glu-tRNA(Glu) + 21 Gly-tRNA(Gly) + 9 His-tRNA(His) + 27 Ile-tRNA(Ile) + 37 Leu-tRNA(Leu) + 31 Lys-tRNA(Lys) + 4 Met-tRNA(Met) + 21 Phe-tRNA(Phe) + 17 Pro-tRNA(Pro) + 20 Ser-tRNA(Ser) + 15 Thr-tRNA(Thr) + 5 Trp-tRNA(Trp) + 18 Tyr-tRNA(Tyr) + 24 Val-tRNA(Val) -> 1430 H+ + 1430 phosphate + 715 ADP + 715 GDP + 14 tRNA(Ala) + 19 tRNA(Arg) + 20 tRNA(Asn) + 19 tRNA(Asp) + 3 tRNA(Cys) + 8 tRNA(Gln) + 25 tRNA(Glu) + 21 tRNA(Gly) + 9 tRNA(His) + 27 tRNA(Ile) + 37 tRNA(Leu) + 31 tRNA(Lys) + 4 tRNA(Met) + 21 tRNA(Phe) + 17 tRNA(Pro) + 20 tRNA(Ser) + 15 tRNA(Thr) + 5 tRNA(Trp) + 18 tRNA(Tyr) + 24 tRNA(Val) + YGR154C_peptide | cytoplasm | - | - | -
r_YGR155W_peptide_translation | 2034 H2O + 1017 ATP + 1017 GTP + 33 Ala-tRNA(Ala) + 15 Arg-tRNA(Arg) + 31 Asn-tRNA(Asn) + 39 Asp-tRNA(Asp) + Cys-tRNA(Cys) + 12 Gln-tRNA(Gln) + 30 Glu-tRNA(Glu) + 35 Gly-tRNA(Gly) + 7 His-tRNA(His) + 39 Ile-tRNA(Ile) + 51 Leu-tRNA(Leu) + 51 Lys-tRNA(Lys) + 7 Met-tRNA(Met) + 17 Phe-tRNA(Phe) + 20 Pro-tRNA(Pro) + 38 Ser-tRNA(Ser) + 28 Thr-tRNA(Thr) + 4 Trp-tRNA(Trp) + 16 Tyr-tRNA(Tyr) + 34 Val-tRNA(Val) -> 2034 H+ + 2034 phosphate + 1017 ADP + 1017 GDP + 33 tRNA(Ala) + 15 tRNA(Arg) + 31 tRNA(Asn) + 39 tRNA(Asp) + tRNA(Cys) + 12 tRNA(Gln) + 30 tRNA(Glu) + 35 tRNA(Gly) + 7 tRNA(His) + 39 tRNA(Ile) + 51 tRNA(Leu) + 51 tRNA(Lys) + 7 tRNA(Met) + 17 tRNA(Phe) + 20 tRNA(Pro) + 38 tRNA(Ser) + 28 tRNA(Thr) + 4 tRNA(Trp) + 16 tRNA(Tyr) + 34 tRNA(Val) + YGR155W_peptide | cytoplasm | - | - | -
r_YGR157W_peptide_translation | 3482 H2O + 1741 ATP + 1741 GTP + 27 Ala-tRNA(Ala) + 33 Arg-tRNA(Arg) + 57 Asn-tRNA(Asn) + 38 Asp-tRNA(Asp) + 8 Cys-tRNA(Cys) + 27 Gln-tRNA(Gln) + 42 Glu-tRNA(Glu) + 46 Gly-tRNA(Gly) + 18 His-tRNA(His) + 69 Ile-tRNA(Ile) + 94 Leu-tRNA(Leu) + 53 Lys-tRNA(Lys) + 18 Met-tRNA(Met) + 60 Phe-tRNA(Phe) + 23 Pro-tRNA(Pro) + 67 Ser-tRNA(Ser) + 58 Thr-tRNA(Thr) + 22 Trp-tRNA(Trp) + 50 Tyr-tRNA(Tyr) + 60 Val-tRNA(Val) -> 3482 H+ + 3482 phosphate + 1741 ADP + 1741 GDP + 27 tRNA(Ala) + 33 tRNA(Arg) + 57 tRNA(Asn) + 38 tRNA(Asp) + 8 tRNA(Cys) + 27 tRNA(Gln) + 42 tRNA(Glu) + 46 tRNA(Gly) + 18 tRNA(His) + 69 tRNA(Ile) + 94 tRNA(Leu) + 53 tRNA(Lys) + 18 tRNA(Met) + 60 tRNA(Phe) + 23 tRNA(Pro) + 67 tRNA(Ser) + 58 tRNA(Thr) + 22 tRNA(Trp) + 50 tRNA(Tyr) + 60 tRNA(Val) + YGR157W_peptide | cytoplasm | - | - | -
r_YGR170W_peptide_translation | 4558 H2O + 2279 ATP + 2279 GTP + 52 Ala-tRNA(Ala) + 63 Arg-tRNA(Arg) + 78 Asn-tRNA(Asn) + 68 Asp-tRNA(Asp) + 15 Cys-tRNA(Cys) + 29 Gln-tRNA(Gln) + 79 Glu-tRNA(Glu) + 47 Gly-tRNA(Gly) + 28 His-tRNA(His) + 82 Ile-tRNA(Ile) + 87 Leu-tRNA(Leu) + 87 Lys-tRNA(Lys) + 22 Met-tRNA(Met) + 60 Phe-tRNA(Phe) + 50 Pro-tRNA(Pro) + 119 Ser-tRNA(Ser) + 68 Thr-tRNA(Thr) + 13 Trp-tRNA(Trp) + 36 Tyr-tRNA(Tyr) + 56 Val-tRNA(Val) -> 4558 H+ + 4558 phosphate + 2279 ADP + 2279 GDP + 52 tRNA(Ala) + 63 tRNA(Arg) + 78 tRNA(Asn) + 68 tRNA(Asp) + 15 tRNA(Cys) + 29 tRNA(Gln) + 79 tRNA(Glu) + 47 tRNA(Gly) + 28 tRNA(His) + 82 tRNA(Ile) + 87 tRNA(Leu) + 87 tRNA(Lys) + 22 tRNA(Met) + 60 tRNA(Phe) + 50 tRNA(Pro) + 119 tRNA(Ser) + 68 tRNA(Thr) + 13 tRNA(Trp) + 36 tRNA(Tyr) + 56 tRNA(Val) + YGR170W_peptide | cytoplasm | - | - | -
r_YGR171C_peptide_translation | 2306 H2O + 1153 ATP + 1153 GTP + 19 Ala-tRNA(Ala) + 28 Arg-tRNA(Arg) + 34 Asn-tRNA(Asn) + 31 Asp-tRNA(Asp) + 8 Cys-tRNA(Cys) + 26 Gln-tRNA(Gln) + 35 Glu-tRNA(Glu) + 28 Gly-tRNA(Gly) + 15 His-tRNA(His) + 44 Ile-tRNA(Ile) + 54 Leu-tRNA(Leu) + 48 Lys-tRNA(Lys) + 10 Met-tRNA(Met) + 29 Phe-tRNA(Phe) + 28 Pro-tRNA(Pro) + 48 Ser-tRNA(Ser) + 23 Thr-tRNA(Thr) + 11 Trp-tRNA(Trp) + 25 Tyr-tRNA(Tyr) + 32 Val-tRNA(Val) -> 2306 H+ + 2306 phosphate + 1153 ADP + 1153 GDP + 19 tRNA(Ala) + 28 tRNA(Arg) + 34 tRNA(Asn) + 31 tRNA(Asp) + 8 tRNA(Cys) + 26 tRNA(Gln) + 35 tRNA(Glu) + 28 tRNA(Gly) + 15 tRNA(His) + 44 tRNA(Ile) + 54 tRNA(Leu) + 48 tRNA(Lys) + 10 tRNA(Met) + 29 tRNA(Phe) + 28 tRNA(Pro) + 48 tRNA(Ser) + 23 tRNA(Thr) + 11 tRNA(Trp) + 25 tRNA(Tyr) + 32 tRNA(Val) + YGR171C_peptide | cytoplasm | - | - | -
r_YGR175C_peptide_translation | 1990 H2O + 995 ATP + 995 GTP + 31 Ala-tRNA(Ala) + 24 Arg-tRNA(Arg) + 23 Asn-tRNA(Asn) + 34 Asp-tRNA(Asp) + 7 Cys-tRNA(Cys) + 12 Gln-tRNA(Gln) + 27 Glu-tRNA(Glu) + 40 Gly-tRNA(Gly) + 11 His-tRNA(His) + 37 Ile-tRNA(Ile) + 46 Leu-tRNA(Leu) + 31 Lys-tRNA(Lys) + 16 Met-tRNA(Met) + 26 Phe-tRNA(Phe) + 28 Pro-tRNA(Pro) + 23 Ser-tRNA(Ser) + 18 Thr-tRNA(Thr) + 2 Trp-tRNA(Trp) + 15 Tyr-tRNA(Tyr) + 46 Val-tRNA(Val) -> 1990 H+ + 1990 phosphate + 995 ADP + 995 GDP + 31 tRNA(Ala) + 24 tRNA(Arg) + 23 tRNA(Asn) + 34 tRNA(Asp) + 7 tRNA(Cys) + 12 tRNA(Gln) + 27 tRNA(Glu) + 40 tRNA(Gly) + 11 tRNA(His) + 37 tRNA(Ile) + 46 tRNA(Leu) + 31 tRNA(Lys) + 16 tRNA(Met) + 26 tRNA(Phe) + 28 tRNA(Pro) + 23 tRNA(Ser) + 18 tRNA(Thr) + 2 tRNA(Trp) + 15 tRNA(Tyr) + 46 tRNA(Val) + YGR175C_peptide | cytoplasm | - | - | -
r_YGR177C_peptide_translation | 2146 H2O + 1073 ATP + 1073 GTP + 22 Ala-tRNA(Ala) + 23 Arg-tRNA(Arg) + 30 Asn-tRNA(Asn) + 36 Asp-tRNA(Asp) + 8 Cys-tRNA(Cys) + 19 Gln-tRNA(Gln) + 35 Glu-tRNA(Glu) + 29 Gly-tRNA(Gly) + 16 His-tRNA(His) + 35 Ile-tRNA(Ile) + 54 Leu-tRNA(Leu) + 33 Lys-tRNA(Lys) + 10 Met-tRNA(Met) + 34 Phe-tRNA(Phe) + 21 Pro-tRNA(Pro) + 41 Ser-tRNA(Ser) + 26 Thr-tRNA(Thr) + 4 Trp-tRNA(Trp) + 33 Tyr-tRNA(Tyr) + 27 Val-tRNA(Val) -> 2146 H+ + 2146 phosphate + 1073 ADP + 1073 GDP + 22 tRNA(Ala) + 23 tRNA(Arg) + 30 tRNA(Asn) + 36 tRNA(Asp) + 8 tRNA(Cys) + 19 tRNA(Gln) + 35 tRNA(Glu) + 29 tRNA(Gly) + 16 tRNA(His) + 35 tRNA(Ile) + 54 tRNA(Leu) + 33 tRNA(Lys) + 10 tRNA(Met) + 34 tRNA(Phe) + 21 tRNA(Pro) + 41 tRNA(Ser) + 26 tRNA(Thr) + 4 tRNA(Trp) + 33 tRNA(Tyr) + 27 tRNA(Val) + YGR177C_peptide | cytoplasm | - | - | -